Cardiolipin Biosynthesis CL(15:0/i-18:0/i-18:0/a-25:0) (SMP0205392)

Organism: Homo sapiens
Category: Metabolite Pathway / Metabolic

Description:
Cardiolipin (CL) is an important component of the inner mitochondrial membrane where it constitutes about 20% of the total lipid composition. It is essential for the optimal function of numerous enzymes that are involved in mitochondrial energy metabolism (Wikipedia). Cardiolipin biosynthesis occurs mainly in the mitochondria, but there also exists an alternative synthesis route for CDP-diacylglycerol that takes place in the endoplasmic reticulum. This second route may supplement this pathway. All membrane-localized enzymes are coloured dark green in the image. First, dihydroxyacetone phosphate (or glycerone phosphate) from glycolysis is used by the cytosolic enzyme glycerol-3-phosphate dehydrogenase [NAD(+)] to synthesize sn-glycerol 3-phosphate. Second, the mitochondrial outer membrane enzyme glycerol-3-phosphate acyltransferase esterifies an acyl-group to the sn-1 position of sn-glycerol 3-phosphate to form 1-acyl-sn-glycerol 3-phosphate (lysophosphatidic acid or LPA). Third, the enzyme 1-acyl-sn-glycerol-3-phosphate acyltransferase converts LPA into phosphatidic acid (PA or 1,2-diacyl-sn-glycerol 3-phosphate) by esterifying an acyl-group to the sn-2 position of the glycerol backbone. PA is then transferred to the inner mitochondrial membrane to continue cardiolipin synthesis. Fourth, magnesium-dependent phosphatidate cytidylyltransferase catalyzes the conversion of PA into CDP-diacylglycerol. Fifth, CDP-diacylglycerol--glycerol-3-phosphate 3-phosphatidyltransferase synthesizes phosphatidylglycerophosphate (PGP). Sixth, phosphatidylglycerophosphatase and protein-tyrosine phosphatase dephosphorylates PGP to form phosphatidylglycerol (PG). Last, cardiolipin synthase catalyzes the synthesis of cardiolipin by transferring a phosphatidyl group from a second CDP-diacylglycerol to PG. It requires a divalent metal cation cofactor.

Proteins:
Glycerol-3-phosphate dehydrogenase [NAD(+)], cytoplasmic (GPD1, P21695); 1-Acyl-sn-glycerol-3-phosphate acyltransferase epsilon (AGPAT5, Q9NUQ2); Phosphatidate cytidylyltransferase 2 (CDS2, O95674); CDP-diacylglycerol--glycerol-3-phosphate 3-phosphatidyltransferase, mitochondrial (PGS1, Q32NB8); Phosphatidylglycerophosphatase and protein-tyrosine phosphatase 1 (PTPMT1, Q8WUK0); Cardiolipin synthase (CRLS1, Q9UJA2); Glycerol-3-phosphate acyltransferase

Genes in the diagram:
GPAM

Metabolites:
CDP-DG(i-18:0/a-25:0); Coenzyme A; Cytidine monophosphate; Cytidine triphosphate; Dihydroxyacetone phosphate; Glycerol 3-phosphate; Hydrogen Ion; Isooctadecanoyl-CoA; LysoPA(15:0/0:0); NAD; NADH; Pentadecanoyl-CoA; PG(16:0/16:0); Phosphate; Pyrophosphate; Water

Reactions among these elements:
1. Dihydroxyacetone phosphate + NADH => Glycerol 3-phosphate + NAD; catalysed by Glycerol-3-phosphate dehydrogenase [NAD(+)], cytoplasmic (GPD1)
2. Pentadecanoyl-CoA + Glycerol 3-phosphate => Coenzyme A + LysoPA(15:0/0:0); catalysed by Glycerol-3-phosphate acyltransferase (GPAM), glycerol-3-phosphate acyltransferase

References:
PMID 16678169, PMID 21173190, PMID 22409430, PMID 16460752, PMID 24549054, PMID 7772607, PMID 14702039, PMID 17974005